Folate biosynthesis - Cupriavidus sp. KK10
KEGG pathway cuk00790
Organism: Cupriavidus sp. KK10 (Prokaryotes > Bacteria > Betaproteobacteria > Cupriavidus)
The steps and any description are KEGG's general ones. This genome's genes are matched to them by orthology.
Class: Metabolism > Metabolism of cofactors and vitamins

## Tetrahydrofolate biosynthesis, GTP => THF (module M00126, complete in this genome)
1. GTP => Formamidopyrimidine nucleoside triphosphate. GTP + H2O <=> Formamidopyrimidine nucleoside triphosphate (R00428, EC 3.5.4.16). Catalysed by GTP cyclohydrolase IA: KB879_14910; GTP cyclohydrolase IB: KB879_25590.
2. Formamidopyrimidine nucleoside triphosphate => 2,5-Diaminopyrimidine nucleoside triphosphate. Formamidopyrimidine nucleoside triphosphate + H2O <=> 2,5-Diaminopyrimidine nucleoside triphosphate + Formate (R05046, EC 3.5.4.16). Catalysed by GTP cyclohydrolase IA: KB879_14910; GTP cyclohydrolase IB: KB879_25590.
3. 2,5-Diaminopyrimidine nucleoside triphosphate <=> 2,5-Diamino-6-(5'-triphosphoryl-3',4'-trihydroxy-2'-oxopentyl)-amino-4-oxopyrimidine (R05048, EC 3.5.4.16). Catalysed by GTP cyclohydrolase IA: KB879_14910; GTP cyclohydrolase IB: KB879_25590.
4. 2,5-Diamino-6-(5'-triphosphoryl-3',4'-trihydroxy-2'-oxopentyl)-amino-4-oxopyrimidine => 7,8-Dihydroneopterin 3'-triphosphate. 7,8-Dihydroneopterin 3'-triphosphate + H2O <=> 2,5-Diamino-6-(5'-triphosphoryl-3',4'-trihydroxy-2'-oxopentyl)-amino-4-oxopyrimidine (R04639, EC 3.5.4.16). Catalysed by GTP cyclohydrolase IA: KB879_14910; GTP cyclohydrolase IB: KB879_25590.
5. 7,8-Dihydroneopterin 3'-triphosphate => Dihydroneopterin phosphate. 7,8-Dihydroneopterin 3'-triphosphate + H2O <=> Dihydroneopterin phosphate + Diphosphate (R04638, EC 3.6.1.67). Catalysed by dihydroneopterin triphosphate diphosphatase: nudB (KB879_02645).
6. Dihydroneopterin phosphate => 7,8-Dihydroneopterin. Reaction R04621. No gene is listed for this step.
- Alternative to steps 5-6: 7,8-Dihydroneopterin 3'-triphosphate => 7,8-Dihydroneopterin. 7,8-Dihydroneopterin 3'-triphosphate + 3 H2O <=> 7,8-Dihydroneopterin + 3 Orthophosphate (R04620, EC 3.1.3.1). Catalysed by alkaline phosphatase: KB879_22885, KB879_22890; alkaline phosphatase D: KB879_08995.
7. 7,8-Dihydroneopterin => 6-(Hydroxymethyl)-7,8-dihydropterin. 7,8-Dihydroneopterin <=> Glycolaldehyde + 6-(Hydroxymethyl)-7,8-dihydropterin (R03504, EC 4.1.2.25). Catalysed by 7,8-dihydroneopterin aldolase/epimerase/oxygenase: KB879_01215, KB879_15065.
8. 6-(Hydroxymethyl)-7,8-dihydropterin => 6-Hydroxymethyl-7,8-dihydropterin diphosphate. ATP + 6-(Hydroxymethyl)-7,8-dihydropterin <=> AMP + 6-Hydroxymethyl-7,8-dihydropterin diphosphate (R03503, EC 2.7.6.3). Catalysed by 2-amino-4-hydroxy-6-hydroxymethyldihydropteridine diphosphokinase: folK (KB879_27825).
9. From the product of step 7: 6-(Hydroxymethyl)-7,8-dihydropterin => Dihydropteroate. 6-(Hydroxymethyl)-7,8-dihydropterin + 4-Aminobenzoate <=> Dihydropteroate + H2O (R03066, EC 2.5.1.15). Catalysed by dihydropteroate synthase: folP (KB879_24130).
10. From the product of step 8: 6-Hydroxymethyl-7,8-dihydropterin diphosphate => Dihydropteroate. 6-Hydroxymethyl-7,8-dihydropterin diphosphate + 4-Aminobenzoate <=> Diphosphate + Dihydropteroate (R03067, EC 2.5.1.15). Catalysed by dihydropteroate synthase: folP.
11. Dihydropteroate => Dihydrofolate. ATP + Dihydropteroate + L-Glutamate <=> ADP + Orthophosphate + Dihydrofolate (R02237, EC 6.3.2.12, 6.3.2.17). Catalysed by dihydrofolate synthase / folylpolyglutamate synthase: folC (KB879_24960).
12. Dihydrofolate <=> Tetrahydrofolate. Tetrahydrofolate + NAD+ <=> Dihydrofolate + NADH + H+ (R00936, EC 1.5.1.3). Catalysed by dihydrofolate reductase: KB879_25440. Alternatively: Tetrahydrofolate + NADP+ <=> Dihydrofolate + NADPH + H+ (R00939, EC 1.5.1.3). Catalysed by dihydrofolate reductase: KB879_25440.

## PreQ1 biosynthesis, GTP => 7-Aminomethyl-7-deazaguanine (module M00988, complete in this genome)
1. GTP => Formamidopyrimidine nucleoside triphosphate. Reaction R00428 (KB879_14910, KB879_25590), as in step 1 of module M00126.
2. Formamidopyrimidine nucleoside triphosphate => 2,5-Diaminopyrimidine nucleoside triphosphate. Reaction R05046 (KB879_14910, KB879_25590), as in step 2 of module M00126.
3. 2,5-Diaminopyrimidine nucleoside triphosphate => 2,5-Diamino-6-(5'-triphosphoryl-3',4'-trihydroxy-2'-oxopentyl)-amino-4-oxopyrimidine. Reaction R05048 (KB879_14910, KB879_25590), as in step 3 of module M00126.
4. 2,5-Diamino-6-(5'-triphosphoryl-3',4'-trihydroxy-2'-oxopentyl)-amino-4-oxopyrimidine => 7,8-Dihydroneopterin 3'-triphosphate. Reaction R04639 (KB879_14910, KB879_25590), as in step 4 of module M00126.
5. 7,8-Dihydroneopterin 3'-triphosphate => 6-Carboxy-5,6,7,8-tetrahydropterin. 7,8-Dihydroneopterin 3'-triphosphate + H2O <=> 6-Carboxy-5,6,7,8-tetrahydropterin + Acetaldehyde + Triphosphate (R09959, EC 4.1.2.50). Catalysed by 6-pyruvoyltetrahydropterin/6-carboxytetrahydropterin synthase: KB879_21910.
6. 6-Carboxy-5,6,7,8-tetrahydropterin => 7-Carboxy-7-carbaguanine. 6-Carboxy-5,6,7,8-tetrahydropterin <=> 7-Carboxy-7-carbaguanine + Ammonia (R10002, EC 4.3.99.3). Catalysed by 7-carboxy-7-deazaguanine synthase: queE (KB879_21915).
7. 7-Carboxy-7-carbaguanine => 7-Cyano-7-carbaguanine. 2 ATP + Ammonia + 7-Carboxy-7-carbaguanine <=> 2 AMP + 2 Diphosphate + 7-Cyano-7-carbaguanine (R09978, EC 6.3.4.20). Catalysed by 7-cyano-7-deazaguanine synthase: queC (KB879_26080).
8. 7-Cyano-7-carbaguanine => 7-Aminomethyl-7-carbaguanine. 7-Aminomethyl-7-carbaguanine + 2 NADP+ <=> 7-Cyano-7-carbaguanine + 2 NADPH + 2 H+ (R07605, EC 1.7.1.13). Catalysed by 7-cyano-7-deazaguanine reductase: queF (KB879_02500).

## Molybdenum cofactor biosynthesis, GTP => molybdenum cofactor (module M00880, complete in this genome)
1. GTP => (8S)-3',8-Cyclo-7,8-dihydroguanosine 5'-triphosphate. GTP + S-Adenosyl-L-methionine + Reduced acceptor <=> (8S)-3',8-Cyclo-7,8-dihydroguanosine 5'-triphosphate + 5'-Deoxyadenosine + L-Methionine + Acceptor (R09394, EC 4.1.99.22). Catalysed by GTP 3',8-cyclase: moaA (KB879_24815), moaA (KB879_12435).
2. (8S)-3',8-Cyclo-7,8-dihydroguanosine 5'-triphosphate => Precursor Z. (8S)-3',8-Cyclo-7,8-dihydroguanosine 5'-triphosphate + H2O <=> Precursor Z + Diphosphate (R11372, EC 4.6.1.17). Catalysed by cyclic pyranopterin monophosphate synthase: moaC (KB879_03150).
3. Precursor Z => Molybdopterin. Precursor Z + 2 Thiocarboxy-[sulfur-carrier protein] <=> Molybdopterin + 2 Sulfur-carrier protein (R09395, EC 2.8.1.12). Catalysed by molybdopterin synthase catalytic subunit: KB879_23215.
4. Molybdopterin => Adenylated molybdopterin. ATP + Molybdopterin <=> Diphosphate + Adenylated molybdopterin (R09726, EC 2.7.7.75). Catalysed by molybdopterin adenylyltransferase: mog (KB879_25455).
5. Adenylated molybdopterin => Molybdoenzyme molybdenum cofactor. Adenylated molybdopterin + Molybdate <=> Molybdoenzyme molybdenum cofactor + AMP + H2O (R09735, EC 2.10.1.1). Catalysed by molybdopterin molybdotransferase: KB879_23225, KB879_24825, KB879_12450.

## Further reactions
- GTP => 2,5-Diamino-6-(5-phospho-D-ribosylamino)pyrimidin-4(3H)-one. GTP + 4 H2O <=> Formate + 2,5-Diamino-6-(5-phospho-D-ribosylamino)pyrimidin-4(3H)-one + 2 Orthophosphate (R00425, EC 3.5.4.25). Catalysed by GTP cyclohydrolase II: ribA (KB879_13060); 3,4-dihydroxy 2-butanone 4-phosphate synthase / GTP cyclohydrolase II: KB879_26200, KB879_20600.
- 7,8-Dihydroneopterin 3'-triphosphate => 6-Pyruvoyltetrahydropterin. 7,8-Dihydroneopterin 3'-triphosphate <=> 6-Pyruvoyltetrahydropterin + Triphosphate (R04286, EC 4.2.3.12). Catalysed by 6-pyruvoyltetrahydropterin/6-carboxytetrahydropterin synthase: KB879_21910.
- 7,8-Dihydroneopterin => 7,8-Dihydroxanthopterin. 7,8-Dihydroneopterin + Oxygen <=> 7,8-Dihydroxanthopterin + Formate + Glycolaldehyde (R11037, EC 1.13.11.81). Catalysed by 7,8-dihydroneopterin aldolase/epimerase/oxygenase: KB879_01215, KB879_15065.
- 7,8-Dihydroneopterin <=> 7,8-Dihydromonapterin (R11073, EC 5.1.99.8). Catalysed by 7,8-dihydroneopterin aldolase/epimerase/oxygenase: KB879_01215, KB879_15065.
- Dihydrofolate <=> Folate. Dihydrofolate + NAD+ <=> Folate + NADH + H+ (R02235, EC 1.5.1.3). Catalysed by dihydrofolate reductase: KB879_25440.
- Folate => Tetrahydrofolate. Tetrahydrofolate + 2 NAD+ <=> Folate + 2 NADH + 2 H+ (R00937, EC 1.5.1.3). Catalysed by dihydrofolate reductase: KB879_25440.
- Tetrahydrofolate <=> THF-L-glutamate. ATP + Tetrahydrofolate + L-Glutamate <=> ADP + Orthophosphate + THF-L-glutamate (R00942, EC 6.3.2.17). Catalysed by dihydrofolate synthase / folylpolyglutamate synthase: folC.
- Folate => Tetrahydrofolate. Tetrahydrofolate + 2 NADP+ <=> Folate + 2 NADPH + 2 H+ (R00940, EC 1.5.1.3). Catalysed by dihydrofolate reductase: KB879_25440.
- Dihydrofolate <=> Folate. Dihydrofolate + NADP+ <=> Folate + NADPH + H+ (R02236, EC 1.5.1.3). Catalysed by dihydrofolate reductase: KB879_25440.
- Tetrahydrobiopterin => 4a-Hydroxytetrahydrobiopterin. L-Phenylalanine + Tetrahydrobiopterin + Oxygen <=> L-Tyrosine + 4a-Hydroxytetrahydrobiopterin (R07211, EC 1.14.16.1). Catalysed by phenylalanine-4-hydroxylase: KB879_30770.
- 4a-Hydroxytetrahydrobiopterin => Dihydrobiopterin. 4a-Hydroxytetrahydrobiopterin <=> Dihydrobiopterin + H2O (R04734, EC 4.2.1.96). Catalysed by 4a-hydroxytetrahydrobiopterin dehydratase: KB879_02525, KB879_30775.
- 7,8-Dihydrobiopterin => Tetrahydrobiopterin. Tetrahydrobiopterin + NADP+ <=> 7,8-Dihydrobiopterin + NADPH + H+ (R11765, EC 1.5.1.3). Catalysed by dihydrofolate reductase: KB879_25440.
- Molybdoenzyme molybdenum cofactor => Guanylyl molybdenum cofactor. Molybdoenzyme molybdenum cofactor + GTP <=> Guanylyl molybdenum cofactor + Diphosphate (R11581, EC 2.7.7.77). Catalysed by molybdenum cofactor guanylyltransferase: mobA (KB879_24820).
- Molybdoenzyme molybdenum cofactor => Cytidylyl molybdenum cofactor. Molybdoenzyme molybdenum cofactor + CTP <=> Cytidylyl molybdenum cofactor + Diphosphate (R11582, EC 2.7.7.76). Catalysed by molybdenum cofactor cytidylyltransferase: KB879_02530.
- Chorismate => 4-Amino-4-deoxychorismate. Chorismate + L-Glutamine <=> 4-Amino-4-deoxychorismate + L-Glutamate (R01716, EC 2.6.1.85). Catalysed by para-aminobenzoate synthetase / 4-amino-4-deoxychorismate lyase: pabB (KB879_27850).
- 4-Amino-4-deoxychorismate => 4-Aminobenzoate. 4-Amino-4-deoxychorismate <=> 4-Aminobenzoate + Pyruvate (R05553, EC 4.1.3.38). Catalysed by para-aminobenzoate synthetase / 4-amino-4-deoxychorismate lyase: pabB.
- THF-polyglutamate <=> THF-polyglutamate. ATP + THF-polyglutamate(n) + L-Glutamate <=> ADP + Orthophosphate + THF-polyglutamate(n+1) (R04241, EC 6.3.2.17). Catalysed by dihydrofolate synthase / folylpolyglutamate synthase: folC.

## Modules complete in this genome
- Tetrahydrofolate biosynthesis, GTP => THF (M00126)
- Molybdenum cofactor biosynthesis, GTP => molybdenum cofactor (M00880)
- PreQ1 biosynthesis, GTP => 7-Aminomethyl-7-deazaguanine (M00988)
